Alanine and aspartate metabolism in Clostridium botulinum C str Eklund
Subsystem of AGORA2 Clostridium botulinum C str Eklund, a genome-scale metabolic model of Clostridium botulinum C str Eklund, version 2.01. It holds 9 reactions and 16 genes.

reaction | equation | compartment | EC | gene rule | PMID
AGTi: Alanine glyoxylate aminotransferase (irreversible) | L-alanine + glyoxylate => Glycine + Pyruvate | cytosol | 2.6.1.44 | CBC_RS13200 and unknown gene | -
ALAR: Alanine Racemase | L-alanine <=> D-alanine | cytosol | 5.1.1.1 | (WP_003363983.1 or CBC_RS01510) or (CBC_RS00500 or WP_003363297.1) | -
ALAALA: D-alanine--D-alanine ligase (EC 6.3.2.4) | 2 D-alanine + ATP => ADP + D-Alanyl-D-alanine + H+ + phosphate | cytosol | 6.3.2.4 | - | -
NACASPAH: N-Acetyl-L-Aspartate Amidohydrolase | N-acetyl-L-aspartate(2-) + H2O => Acetate + L-aspartate | cytosol | 3.5.1.15 | CBC_RS05905 | -
ARGSS: Argininosuccinate Synthase | L-aspartate + ATP + L-citrulline => AMP + N(omega)-(L-Arginino)succinate + H+ + Diphosphate | cytosol | 6.3.4.5 | WP_003365238.1 or CBC_RS05215 | -
ARGSL: Argininosuccinate Lyase | N(omega)-(L-Arginino)succinate <=> L-arginine + Fumarate | cytosol | 4.3.2.1 | WP_003365332.1 or CBC_RS05210 | -
ASNS2: asparagine synthetase | L-aspartate + ATP + Ammonium => AMP + L-asparagine + H+ + Diphosphate | cytosol | 6.3.1.1 | CBC_RS01390 | -
ASPT: L-aspartase | L-aspartate => Fumarate + Ammonium | cytosol | 4.3.1.1 | CBC_RS00485 or WP_003363654.1 | -
ASPTA: Aspartate Transaminase | 2-Oxoglutarate + L-aspartate <=> L-glutamate + Oxaloacetate | cytosol | 2.6.1.1 | WP_003366664.1 or WP_043989204.1 or CBC_RS04950 | -